biotin biosynthesis I in Methylocystis bryophila
Subsystem of mbry_drift_model_from_modelseed (xinlia/BuildGEM), a genome-scale metabolic model of Methylocystis bryophila. It holds 9 reactions and 8 genes.
The model file names no subsystems; reactions are grouped by the subsystem or pathway that their identifiers have in BiGG, VMH, KEGG or MetaCyc, so a group may be only a fragment of its pathway.

1. 3-oxo-glutaryl-[acp] methyl ester synthase (rxn47768_c0)
   Malonyl-acyl-carrierprotein- + Malonyl-acp-methyl-ester ⇌ CO2 + ACP + 3-Ketoglutaryl-ACP-methyl-ester  (cytosol)
   Genes: BDV37772.1 or BDV38270.1

2. 3-oxo-glutaryl-[acp] methyl ester reductase (rxn21857_c0), EC 1.1.1.100
   NADPH + H+ + 3-Ketoglutaryl-ACP-methyl-ester ⇌ NADP + 3-Hydroxyglutaryl-ACP-methyl-ester  (cytosol)
   Genes: BDV40176.1

3. RXN-11477 (rxn21858_c0), EC 4.2.1.59
   3-Hydroxyglutaryl-ACP-methyl-ester → H2O + Enoylglutaryl-ACP-methyl-esters  (cytosol)
   Genes: BDV39371.1

4. RXN-11478 (rxn21859_c0), EC 1.3.1.10
   NADPH + H+ + Enoylglutaryl-ACP-methyl-esters ⇌ NADP + Glutaryl-ACP-methyl-esters  (cytosol)
   Genes: BDV37773.1 or BDV40812.1

5. RXN-11479 (rxn21860_c0), EC 2.3.1.41
   Malonyl-acyl-carrierprotein- + Glutaryl-ACP-methyl-esters → CO2 + ACP + 3-Ketopimeloyl-ACP-methyl-esters  (cytosol)
   Genes: BDV37772.1

6. 3-oxo-pimeloyl-[acp] methyl ester reductase (rxn21861_c0), EC 1.1.1.100
   NADPH + H+ + 3-Ketopimeloyl-ACP-methyl-esters ⇌ NADP + 3-hydroxypimeloyl-ACP-methyl-esters  (cytosol)
   Genes: BDV38830.1 or BDV40176.1

7. RXN-11481 (rxn21862_c0), EC 4.2.1.59
   3-hydroxypimeloyl-ACP-methyl-esters → H2O + Enoylpimeloyl-ACP-methyl-esters  (cytosol)
   Genes: BDV39371.1

8. RXN-11482 (rxn21863_c0), EC 1.3.1.10
   NADPH + H+ + Enoylpimeloyl-ACP-methyl-esters ⇌ NADP + O-[S-(6-methoxycarbonylhexanoyl)pantetheine-4'-phosphoryl]-L-serine(1-) residue  (cytosol)
   Genes: BDV37773.1 or BDV40812.1

9. biotin synthase (rxn17731_c0), EC 2.8.1.6
   2 S-Adenosyl-L-methionine + L-Cysteine + Dethiobiotin → L-Alanine + 2 L-Methionine + BIOT + 2 5'-Deoxyadenosine  (cytosol)
   Genes: BDV37839.1

Genes: BDV40176.1, BDV37773.1, BDV40812.1, BDV39371.1, BDV37772.1, BDV38270.1, BDV38830.1, BDV37839.1